KBase model GCF_000024265.1: Thiamine metabolism
Organism: Eggerthella lenta DSM 2243
7 reactions and 5 genes.
The model file names no subsystems; reactions are grouped by the subsystem or pathway that their identifiers have in BiGG, VMH, KEGG or MetaCyc, so a group may be only a fragment of its pathway.

1. ATP:4-amino-5-hydroxymethyl-2-methylpyrimidine 5-phosphotransferase (rxn02484_c0), EC 2.7.1.49
   ATP + Toxopyrimidine <=> ADP + H+ + 4-Amino-5-phosphomethyl-2-methylpyrimidine  (cytosol)
   Genes: ELEN_RS10345

2. ATP:4-amino-2-methyl-5-phosphomethylpyrimidine phosphotransferase (rxn03108_c0), EC 2.7.4.7
   ATP + H+ + 4-Amino-5-phosphomethyl-2-methylpyrimidine <=> ADP + 4-Amino-2-methyl-5-diphosphomethylpyrimidine  (cytosol)
   Genes: ELEN_RS10345

3. 2-methyl-4-amino-5-hydroxymethylpyrimidine-diphosphate:4-methyl-5-(2-phosphoethyl)-thiazole 2-methyl-4-aminopyridine-5-methenyltransferase (rxn02305_c0), EC 2.5.1.3
   4-Methyl-5--2-phosphoethyl-thiazole + 4-Amino-2-methyl-5-diphosphomethylpyrimidine <=> PPi + Thiamine phosphate  (cytosol)
   Genes: ELEN_RS10350

4. ATP:thiamin-phosphate phosphotransferase (rxn00438_c0), EC 2.7.4.16
   ATP + H+ + Thiamine phosphate => ADP + TPP  (cytosol)

5. ATP:thiamine diphosphotransferase (rxn00440_c0), EC 2.7.6.2
   ATP + Thiamin <=> AMP + TPP + H+  (cytosol)
   Genes: ELEN_RS10410

6. 1-Deoxy-D-xylulose-5-phosphate pyruvate-lyase (carboxylating) (rxn03909_c0), EC 2.2.1.7
   Pyruvate + H+ + Glyceraldehyde3-phosphate => CO2 + 1-deoxy-D-xylulose5-phosphate  (cytosol)
   Genes: ELEN_RS12725

7. ATP:4-methyl-5-(2-hydroxyethyl)-thiazole 2-phosphotransferase (rxn03075_c0), EC 2.7.1.50
   ATP + 4-Methyl-5--2-hydroxyethyl-thiazole <=> ADP + H+ + 4-Methyl-5--2-phosphoethyl-thiazole  (cytosol)
   Genes: ELEN_RS10355